Model Exported from COBRA Toolbox (emilpaulitz/PCM): Glycolysis / Gluconeogenesis
Organism: an organism or community that the file does not name
14 reactions and 12 genes.

reaction | equation | compartment | EC | gene rule | PMID
2-phospho-D-glycerate hydro-lyase (phosphoenolpyruvate-forming) | 2-Phosphoglycerate <=> H2O, water + Phosphoenolpyruvate | chloroplast | 4.2.1.11 | ATBur_0_1G66150 | -
acetaldehyde:NAD+ oxidoreductase | H2O, water + Nicotinamide adenine dinucleotide + Acetaldehyde => Nicotinamide adenine dinucleotide - reduced + Acetate + 2 H+, proton | chloroplast | 1.2.1.3, 1.2.1.5 | At4g34240 | -
Acetate:CoA ligase (AMP-forming) | Adenosine 5-triphosphate + Coenzyme A + Acetate => Diphosphate, Pyrophosphate + Adenosine 5-monophosphate + [FA0705] CoA 2:0 [Acetyl coenzyme A] | chloroplast | 6.2.1.1 | - | -
pyruvate:pyruvate acetaldehydetransferase (decarboxylating); | 2 Pyruvate + H+, proton => CO2, carbon dioxide + 2-Acetolactate | chloroplast | 2.2.1.6 | ATBur_0_3G43990 | -
ATP:D-fructose-6-phosphate 1-phosphotransferase | Adenosine 5-triphosphate + H+, proton + D-Fructose 6-phosphate => Adenosine 5-diphosphate + Fructose 1,6-bisphosphate | chloroplast | 2.7.1.11 | ATBur_0_2G22030 or ATBur_0_5G60320 | -
Pyr kinase | Adenosine 5-diphosphate + Phosphoenolpyruvate + H+, proton => Adenosine 5-triphosphate + Pyruvate | chloroplast | 2.7.1.40 | (ATBur_0_1G38820 and ATBur_0_3G32200) or (ATBur_0_3G32200 and ATBur_0_5G51800) | -
ATP:pyruvate,water phosphotransferase | H2O, water + Adenosine 5-triphosphate + Pyruvate => Orthophosphate + Adenosine 5-monophosphate + Phosphoenolpyruvate + 2 H+, proton | chloroplast | 2.7.9.2 | - | -
alpha-D-Glucose 1-phosphate 1,6-phosphomutase | 2 H+, proton + Glucose 1-phosphate <=> alpha-D-Glucose 6-phosphate | chloroplast | 5.4.2.2 | ATBur_0_5G50720 | -
acetaldehyde:NADP+ oxidoreductase | H2O, water + Nicotinamide adenine dinucleotide phosphate + Acetaldehyde => Nicotinamide adenine dinucleotide phosphate - reduced + Acetate + 2 H+, proton | chloroplast | 1.2.1.4, 1.2.1.5 | - | -
D-glyceraldehyde 3-phosphate:NADP+ oxidoreductase | H2O, water + Nicotinamide adenine dinucleotide phosphate + Glyceraldehyde 3-phosphate => Nicotinamide adenine dinucleotide phosphate - reduced + 2 H+, proton + 3-Phosphoglycerate | chloroplast | 1.2.1.9, 1.2.1.90 | - | -
D-phosphoglycerate 2,3-phosphomutase | 2-Phosphoglycerate <=> 3-Phosphoglycerate | chloroplast | 5.4.2.11, 5.4.2.12 | ATBur_0_1G30440 or ATBur_0_1G69980 | -
D-glyceraldehyde-3-phosphate aldose-ketose-isomerase | Glyceraldehyde 3-phosphate <=> glycerone phosphate | chloroplast | 5.3.1.1 | ATBur_0_2G20880 | -
D-glucose 1-epimerase | alpha-D-Glucose <=> beta-D-Glucose | chloroplast | 5.1.3.3 | - | -
rxn00544 | ThPP, Thiamine pyrophosphate + Acetaldehyde => 2-(alpha-Hydroxyethyl)thiamine diphosphate | chloroplast | 4.1.1.1 | - | -